KBase model GCF_000212695.1: genome-scale metabolic model of Cellulomonas fimi ATCC 484

The model has 1161 reactions, 1061 metabolites and 761 genes. Metabolites by compartment: cytosol 968, extracellular space 93.
The model file names no subsystems; reactions are grouped by the subsystem or pathway that their identifiers have in BiGG, VMH, KEGG or MetaCyc, so a group may be only a fragment of its pathway.

Subsystems (reactions, genes):
- Reactions with no subsystem: 202, 201
- Exchange and demand reactions: 95, 0
- Glycerophospholipid metabolism: 73, 12
- Transport: 56, 48
- Purine metabolism: 51, 43
- Pyrimidine metabolism: 47, 39
- Transport, Inner Membrane: 36, 53
- Fatty acid biosynthesis: 29, 17
- Porphyrin and chlorophyll metabolism: 21, 12
- Arginine and proline metabolism: 19, 15
- Phenylalanine, tyrosine and tryptophan biosynthesis: 19, 15
- Cysteine and methionine metabolism: 18, 13
- Fatty acid elongation: 18, 7
- Glycine, serine and threonine metabolism: 18, 23
- Glycolysis / Gluconeogenesis: 17, 29
- Histidine metabolism: 16, 18
- Nicotinate and nicotinamide metabolism: 16, 14
- Lipopolysaccharide biosynthesis: 16, 0
- Ubiquinone and other terpenoid-quinone biosynthesis: 15, 12
- Pentose phosphate pathway: 15, 16
- Starch and sucrose metabolism: 14, 22
- Alanine, aspartate and glutamate metabolism: 14, 19
- Folate biosynthesis: 13, 8
- Valine, leucine and isoleucine degradation: 13, 12
- Inorganic Ion Transport and Metabolism: 12, 11
- Pentose and glucuronate interconversions: 12, 11
- Terpenoid backbone biosynthesis: 12, 6
- Pantothenate and CoA biosynthesis: 11, 10
- Pyruvate metabolism: 10, 14
- Oxidative Phosphorylation: 10, 26
- Amino sugar and nucleotide sugar metabolism: 10, 14
- Lipopolysaccharide Biosynthesis / Recycling: 10, 0
- Riboflavin metabolism: 9, 4
- Lysine biosynthesis: 9, 5
- Galactose metabolism: 9, 11
- Citrate cycle (TCA cycle): 8, 7
- Valine, leucine and isoleucine biosynthesis: 8, 7
- Propanoate metabolism: 8, 9
- Peptidoglycan biosynthesis: 7, 5
- One carbon pool by folate: 7, 8
- Fatty Acid Degradation: 7, 9
- Alternate Carbon Metabolism: 6, 12
- Thiamine metabolism: 6, 6
- Fructose and mannose metabolism: 6, 11
- Glyoxylate and dicarboxylate metabolism: 6, 7
- Streptomycin biosynthesis: 5, 5
- Nitrogen metabolism: 5, 6
- Phenylalanine metabolism: 5, 6
- Vitamin B6 metabolism: 4, 5
- Cofactor and Prosthetic Group Biosynthesis: 4, 6
- Tyrosine metabolism: 4, 4
- beta-Alanine metabolism: 4, 6
- Carotenoid biosynthesis: 3, 1
- Transport, Vacuolar: 3, 2
- Inositol phosphate metabolism: 3, 2
- Carbon fixation in photosynthetic organisms: 3, 3
- Sulfur metabolism: 3, 2
- Lysine degradation: 3, 3
- Citric Acid Cycle: 3, 6
- D-Glutamine and D-glutamate metabolism: 3, 3
- Glycerolipid metabolism: 3, 5
- Cysteine Metabolism: 2, 4
- Methane metabolism: 2, 3
- Ascorbate and aldarate metabolism: 2, 1
- Taurine and hypotaurine metabolism: 2, 2
- Transport, Outer Membrane Porin: 2, 4
- Tryptophan metabolism: 2, 1
- superpathway of chorismate metabolism: 2, 1
- Glutathione metabolism: 2, 7
- adenosylcobalamin biosynthesis II (aerobic): 2, 1
- D-Alanine metabolism: 2, 2
- aerobic respiration I (cytochrome c): 2, 6
- Synthesis and degradation of ketone bodies: 2, 5
- long-chain fatty acid activation: 2, 4
- Valine, leucine, and isoleucine metabolism: 2, 1
- Lipid A-core biosynthesis (E. coli K-12): 2, 0
- S-adenosyl-L-methionine cycle I: 1, 1
- (aminomethyl)phosphonate degradation: 1, 1
- Methionine Metabolism: 1, 1
- Purine and Pyrimidine Biosynthesis: 1, 1
- Cyanoamino acid metabolism: 1, 1
- glycerol degradation I: 1, 1
- Butirosin and neomycin biosynthesis: 1, 1
- Teichoic acid biosynthesis: 1, 1
- Peptidoglycan Metabolism: 1, 2
- Lipoic acid metabolism: 1, 1
- superoxide radicals degradation: 1, 1
- TCA cycle VII (acetate-producers): 1, 1
- Oxidoreduction of electron transfer metabolites: 1, 14
- Lipids: 1, 1
- glycerol degradation V: 1, 3
- heterolactic fermentation: 1, 2
- ATP biosynthesis: 1, 5
- Butanoate metabolism: 1, 4
- ophiobolin F biosynthesis: 1, 1
- enterobacterial common antigen biosynthesis: 1, 1
- Quinone Biosynthesis: 1, 1
- pyruvate fermentation to hexanol (engineered): 1, 1
- pyruvate to cytochrome bo oxidase electron transfer: 1, 1
- Methionine and cysteine metabolism: 1, 1
- Carbon fixation pathways in prokaryotes: 1, 5
- Channel-type facilitator: 1, 4
- trehalose biosynthesis I: 1, 1
- Nucleotide Metabolism: 1, 1
- Aminobenzoate degradation: 1, 1
- superpathway of histidine, purine, and pyrimidine biosynthesis: 1, 1
- Respiration: 1, 1
- sedoheptulose bisphosphate bypass: 1, 2
- pentose phosphate pathway (oxidative branch) I: 1, 2
- Fatty acid activation: 1, 4
- Benzoate degradation: 1, 1
- Transport, extracellular: 1, 0
- D-arabinose degradation II: 1, 0
- Fatty acid synthesis: 1, 0
- L-lysine biosynthesis I: 1, 0

Biomass reaction GramNegativeBiomass auto biomass: 35.5403 H2O + 40.1102 ATP + 0.00309647 NAD + 0.00309647 NADP + 0.00309647 CoA + 0.00309647 FAD + 0.00309647 Pyridoxal phosphate + 0.00309647 S-Adenosyl-L-methionine + 0.219088 L-Glutamate + 0.00309647 Heme + 0.00309647 Mn2+ + 0.50987 Glycine + 0.00309647 Zn2+ + 0.427934 L-Alanine + 0.135407 GTP + 0.285438 L-Lysine + 0.200831 L-Aspartate + 0.00309647 GSH + 0.00309647 Sulfate + 0.246697 L-Arginine + 0.0841036 CTP + 0.219088 L-Glutamine + 0.179456 L-Serine + 0.00309647 TPP + 0.00309647 Cu2+ + 0.127801 L-Methionine + 0.0908319 UTP + 0.00309647 Ca2+ + 0.0472019 L-Tryptophan + 0.154519 L-Phenylalanine + 0.120677 L-Tyrosine + 0.0761465 L-Cysteine + 0.00309647 Tetrahydrofolate + 0.00309647 Cl- + 0.375389 L-Leucine + 0.00810439 dATP + 0.00309647 Putrescine + 0.0792636 L-Histidine + 0.184355 L-Proline + 0.200831 L-Asparagine + 0.00309647 Co2+ + 0.352233 L-Valine + 0.211073 L-Threonine + 0.00309647 Calomide + 0.00309647 10-Formyltetrahydrofolate + 0.00309647 K+ + 0.00309647 Riboflavin + 0.0239288 dGTP + 0.00309647 Mg + 0.00309647 Spermidine + 0.241799 L-Isoleucine + 0.00309647 5-Methyltetrahydrofolate + 0.0239288 dCTP + 0.00810439 TTP + 0.00309647 Siroheme + 0.0250106 Bactoprenyl diphosphate + 0.00309647 Fe2+ + 0.00309647 fe3 + 0.00309647 ACP + 0.00309647 2-Demethylmenaquinone 8 + 0.0250106 core oligosaccharide lipid A + 0.00309647 Menaquinone 8 + 0.010648 phosphatidylethanolamine dioctadecanoyl + 0.010648 Phosphatidylglycerol dioctadecanoyl + 0.00309647 Ubiquinone-8 + 0.0250106 Peptidoglycan polymer (n subunits) + 0.010648 Diisoheptadecanoylphosphatidylethanolamine + 0.010648 Dianteisoheptadecanoylphosphatidylethanolamine + 0.010648 Diisoheptadecanoylphosphatidylglycerol + 0.010648 Dianteisoheptadecanoylphosphatidylglycerol + 0.010648 Stearoylcardiolipin (B. subtilis) + 0.010648 Isoheptadecanoylcardiolipin (B. subtilis) + 0.010648 Anteisoheptadecanoylcardiolipin (B. subtilis) + Protein biosynthesis + DNA replication + RNA transcription => 40 ADP + 39.9969 Phosphate + 0.484584 PPi + 40 H+ + 0.00309647 Dimethylbenzimidazole + 0.00309647 Cobinamide + Biomass + 0.00309647 apo-ACP + 0.0250106 Peptidoglycan polymer (n-1 subunits)